Vitamin B6 metabolism in Phocaeicola coprocola DSM 17136
Subsystem of 470145.6 (emmamglass/ProbioticsAndWomensHealth), a genome-scale metabolic model of Phocaeicola coprocola DSM 17136. It holds 7 reactions and 7 genes.
The model file names no subsystems; reactions are grouped by the subsystem or pathway that their identifiers have in BiGG, VMH, KEGG or MetaCyc, so a group may be only a fragment of its pathway.
The model names genes by KEGG entries, such as bvu:BVU_2600. These are probably homologs, not this organism's own genes.

reaction | equation | compartment | EC | gene rule | PMID
NAD-dependent threonine 4-phosphate dehydrogenase | 4-(Phosphonooxy)-threonine + NAD <=> 2-Amino-3-oxo-4-phosphonooxybutyrate + NADH + H+ | cytosol | 1.1.1.262 | bvu:BVU_2600 | -
rxn05116 | H+ + 2-Amino-3-oxo-4-phosphonooxybutyrate => CO2 + 3-Amino-2-oxopropyl phosphate | cytosol | - | bvu:BVU_2600 | -
pyridoxine 5'-phosphate synthase | 3-Amino-2-oxopropyl phosphate + 1-deoxy-D-xylulose5-phosphate => Pyridoxine phosphate + 2 H2O + Phosphate + H+ | cytosol | 2.6.99.2 | bvu:BVU_0477 or tmai:FVE67_08010 | -
O-Phospho-4-hydroxy-L-threonine:2-oxoglutarate aminotransferase | 4-(Phosphonooxy)-threonine + 2-Oxoglutarate <=> 2-Oxo-3-hydroxy-4-phosphobutanoate + L-Glutamate | cytosol | 2.6.1.52 | bsa:Bacsa_0218 | -
4-phospho-D-erythronate:NAD+ 2-oxidoreductase | 4-Phosphoerythronate + NAD <=> 2-Oxo-3-hydroxy-4-phosphobutanoate + NADH + H+ | cytosol | 1.1.1.290 | bdh:GV66_06460 | -
PYRIDOXINE-4-DEHYDROGENASE-RXN | Pyridoxol + NADP <=> Pyridoxal + NADPH + H+ | cytosol | 1.1.1.65 | bur:Bcep18194_B2855 | -
O-Phospho-4-hydroxy-L-threonine phospho-lyase (adding water) | H2O + 4-(Phosphonooxy)-threonine => 4-Hydroxy-L-threonine + Phosphate | cytosol | 4.2.3.1 | bsa:Bacsa_1378 | -

Genes: bvu:BVU_0477, tmai:FVE67_08010, bvu:BVU_2600, bsa:Bacsa_0218, bur:Bcep18194_B2855, bdh:GV66_06460, bsa:Bacsa_1378